One subsystem of AGORA2 Campylobacter coli 84 2, a genome-scale metabolic model of Campylobacter coli 84 2, version 2.01: 7 reactions and 6 genes.

reaction | equation | compartment | EC | gene rule | PMID
D-Fructose 1-Phosphate D-Glyceraldehyde-3-Phosphate-Lyase | D-Fructose 1-phosphate <=> Dihydroxyacetone phosphate + D-Glyceraldehyde | cytosol | 4.1.2.13 | CCO12_RS04770 | -
L-fuculose 1-phosphate aldolase | L-Fuculose 1-phosphate <=> Dihydroxyacetone phosphate + (S)-lactaldehyde | cytosol | 4.1.2.17 | - | -
L-fucose isomerase | L-fucose <=> L-fuculose | cytosol | 5.3.1.25 | - | -
L-fuculokinase | ATP + L-fuculose => ADP + L-Fuculose 1-phosphate + H+ | cytosol | 2.7.1.51 | - | -
Phosphomannomutase | D-Mannose 1-phosphate <=> D-Mannose 6-phosphate | cytosol | 5.4.2.8 | CCO12_RS02360 | -
salicylaldehyde:NAD+ oxidoreductase | H2O + NAD+ + Salicylaldehyde <=> 2 H+ + NADH + Salicylic acid, o-Hydroxybenzoic acid | cytosol | - | WP_002804984.1 or CCO12_RS06990 | -
xylose isomerase | D-glucose <=> D-Fructose | cytosol | 5.3.1.5 | CCO12_RS03010 or WP_002799968.1 | -

Subsystem: Fructose and mannose metabolism